One subsystem of bsubtilis (hollowjellyfish0405/GEM-Analysis-gapseq-AlphaGEM-Zebrafish), a genome-scale metabolic model of an organism or community that the file does not name: 4 reactions and 3 genes.

reaction | equation | compartment | EC | gene rule | PMID
L-methionine methanethiol-lyase (deaminating;2-oxobutanoate-forming) | H2O + L-Methionine -> NH3 + MTTL + 2-Oxobutyrate | cytosol | 4.4.1.11 | sp_O05394_O05394 or sp_O31631_O31631 or sp_O31632_O31632 | -
Selenomethionine methanethiol-lyase (deaminating) | H2O + Selenomethionine <-> NH3 + 2-Oxobutyrate + Methaneselenol | cytosol | 4.4.1.1, 4.2.1.15 | sp_O05394_O05394 or sp_O31631_O31631 or sp_O31632_O31632 | -
L-methionine methanethiol-lyase | L-Methionine <-> MTTL + 2-Aminobut-2-enoate | cytosol | 4.4.1.11 | sp_O05394_O05394 or sp_O31631_O31631 or sp_O31632_O31632 | -
2-Aminobut-2-enoate aminohydrolase (spontaneous) | H2O + 2-Aminobut-2-enoate -> NH3 + 2-Oxobutyrate | cytosol | 4.4.1.1, 4.2.1.15 | sp_O05394_O05394 or sp_O31631_O31631 or sp_O31632_O31632 | -

Subsystem: L-methionine degradation II